One subsystem of 1581119.0 (lanl/friendlyNets), a genome-scale metabolic model of Corynebacterium sp. HMSC05H05: 25 reactions and 7 genes.
The model file names no subsystems; reactions are grouped by the subsystem or pathway that their identifiers have in BiGG, VMH, KEGG or MetaCyc, so a group may be only a fragment of its pathway.

1. Butyryl-[acyl-carrier protein]:malonyl-CoA C-acyltransferase(decarboxylating, oxoacyl- and enoyl-reducing and thioester-hydrolysing), EC 1.3.1.10
   But-2-enoyl-[acyl-carrier protein] + NADPH + 2 H+ => Butyryl-ACP + NADP  (cytosol)
   Genes: WP_070476003.1

2. butyryl-[acyl-carrier protein]:malonyl-[acyl-carrier-protein] C-acyltransferase (decarboxylating), EC 2.3.1.179, 2.3.1.180, 2.3.1.41
   Malonyl-acyl-carrierprotein- + Butyryl-ACP => 3-Oxohexanoyl-[acp] + CO2 + ACP  (cytosol)
   Genes: WP_070476003.1

3. (3R)-3-Hydroxyhexanoyl-[acyl-carrier-protein]:NADP+ oxidoreductase, EC 1.1.1.100, 2.3.1.85, 2.3.1.86
   D-3-Hydroxyhexanoyl-[acp] + NADP <=> NADPH + 3-Oxohexanoyl-[acp]  (cytosol)
   Genes: WP_070476003.1

4. Malonyl-CoA:[acyl-carrier-protein] S-malonyltransferase, EC 2.3.1.39, 2.3.1.85, 2.3.1.86
   H+ + Malonyl-CoA + ACP <=> CoA + Malonyl-acyl-carrierprotein-  (cytosol)
   Genes: WP_141741348.1

5. hexanoyl-[acyl-carrier protein]:malonyl-[acyl-carrier-protein] C-acyltransferase (decarboxylating), EC 2.3.1.179, 2.3.1.180, 2.3.1.41
   Hexanoyl-ACP + H+ + Malonyl-acyl-carrierprotein- => 3-oxooctanoyl-acp + CO2 + ACP  (cytosol)
   Genes: WP_070476003.1

6. (3R)-3-Hydroxyoctanoyl-[acyl-carrier-protein]:NADP+ oxidoreductase, EC 1.1.1.100, 2.3.1.85, 2.3.1.86
   (R)-3-Hydroxyoctanoyl-[acyl-carrier protein] + NADP <=> NADPH + H+ + 3-oxooctanoyl-acp  (cytosol)
   Genes: WP_070476003.1

7. acetyl-CoA:[acyl-carrier-protein] S-acetyltransferase, EC 2.3.1.179, 2.3.1.180, 2.3.1.38
   Acetyl-CoA + ACP <=> CoA + Acetyl-ACP  (cytosol)
   Genes: WP_070476003.1

8. Acyl-[acyl-carrier-protein]:malonyl-[acyl-carrier-protein] C-acyltransferase (decarboxylating), EC 2.3.1.179, 2.3.1.180, 2.3.1.41
   Acetyl-ACP + Malonyl-acyl-carrierprotein- => Acetoacetyl-ACP + CO2 + ACP  (cytosol)
   Genes: WP_070476003.1

9. (3R)-3-Hydroxybutanoyl-[acyl-carrier protein]:NADP+ oxidoreductase, EC 1.1.1.100, 2.3.1.85, 2.3.1.86
   (R)-3-Hydroxybutanoyl-[acyl-carrier protein] + NADP <=> NADPH + Acetoacetyl-ACP  (cytosol)
   Genes: WP_070476003.1

10. Decanoyl-[acyl-carrier protein]:malonyl-[acyl-carrier-protein] C-acyltransferase (decarboxylating), EC 2.3.1.179, 2.3.1.180, 2.3.1.41
   Decanoyl-ACP + Malonyl-acyl-carrierprotein- => 3-oxododecanoyl-acp + CO2 + ACP  (cytosol)
   Genes: WP_070476003.1

11. (3R)-3-Hydroxydodecanoyl-[acyl-carrier-protein]:NADP+ oxidoreductase, EC 1.1.1.100, 2.3.1.85, 2.3.1.86
   D-3-Hydroxydodecanoyl-[acp] + NADP <=> NADPH + 3-oxododecanoyl-acp  (cytosol)
   Genes: WP_070476003.1

12. dodecanoyl-[acyl-carrier-protein]:malonyl-[acyl-carrier-protein] C-acyltransferase (decarboxylating), EC 2.3.1.179, 2.3.1.180, 2.3.1.41
   Dodecanoyl-ACP + Malonyl-acyl-carrierprotein- => 3-oxotetradecanoyl-acp + CO2 + ACP  (cytosol)
   Genes: WP_070476003.1

13. (3R)-3-Hydroxytetradecanoyl-[acyl-carrier-protein]:NADP+ oxidoreductase, EC 1.1.1.100, 2.3.1.85, 2.3.1.86
   HMA + NADP <=> NADPH + 3-oxotetradecanoyl-acp  (cytosol)
   Genes: WP_070476003.1

14. Tetradecanoyl-[acyl-carrier protein]:malonyl-[acyl-carrier-protein] C-acyltransferase (decarboxylating), EC 2.3.1.179, 2.3.1.180, 2.3.1.41
   Myristoyl-ACP + Malonyl-acyl-carrierprotein- => CO2 + 3-oxohexadecanoyl-acp + ACP  (cytosol)
   Genes: WP_070476003.1

15. (3R)-3-Hydroxypalmitoyl-[acyl-carrier-protein]:NADP+ oxidoreductase, EC 1.1.1.100, 2.3.1.85, 2.3.1.86
   R-3-hydroxypalmitoyl-acyl-carrierprotein- + NADP <=> 3-oxohexadecanoyl-acp + NADPH  (cytosol)
   Genes: WP_070476003.1

16. Octanoyl-[acyl-carrier protein]:malonyl-[acyl-carrier-protein] C-acyltransferase (decarboxylating), EC 2.3.1.179, 2.3.1.180, 2.3.1.41
   Octanoyl-ACP + Malonyl-acyl-carrierprotein- => CO2 + 3-oxodecanoyl-acp + ACP  (cytosol)
   Genes: WP_070476003.1

17. (3R)-3-Hydroxydecanoyl-[acyl-carrier-protein]:NADP+ oxidoreductase, EC 1.1.1.100, 2.3.1.85, 2.3.1.86
   (R)-3-Hydroxydecanoyl-[acyl-carrier protein] + NADP <=> 3-oxodecanoyl-acp + NADPH + H+  (cytosol)
   Genes: WP_070476003.1

18. Tetradecanoyl-[acyl-carrier protein]:malonyl-CoA C-acyltransferase(decarboxylating, oxoacyl- and enoyl-reducing and thioester-hydrolysing), EC 1.3.1.10, 2.3.1.85
   (2E)-Tetradecenoyl-[acp] + NADPH + 2 H+ => NADP + Myristoyl-ACP  (cytosol)
   Genes: WP_070476003.1

19. Decanoyl-[acyl-carrier protein]:malonyl-CoA C-acyltransferase(decarboxylating, oxoacyl- and enoyl-reducing and thioester-hydrolysing), EC 1.3.1.10, 2.3.1.85
   (2E)-Decenoyl-[acp] + NADPH + 2 H+ => NADP + Decanoyl-ACP  (cytosol)
   Genes: WP_070476003.1

20. Hexanoyl-[acyl-carrier protein]:oxoacyl- and enoyl-reducing and thioester-hydrolysing), EC 1.3.1.10, 1.3.1.39, 2.3.1.85
   (2E)-Hexenoyl-[acp] + NADPH + H+ => NADP + Hexanoyl-ACP  (cytosol)
   Genes: WP_070476003.1

21. Palmitate:CoA ligase (AMP-forming), EC 6.2.1.3
   ATP + CoA + Palmitate => Palmitoyl-CoA + PPi + AMP + H+  (cytosol)
   Genes: WP_070473746.1 or WP_070473736.1 or WP_070475355.1 or WP_070475303.1

22. Hexadecanoyl-[acyl-carrier protein:malonyl-CoA C-acyltransferase(decarboxylating, oxoacyl- and enoyl-reducing and thioester-hydrolysing), EC 1.3.1.10, 2.3.1.85
   (2E)-Hexadecenoyl-[acp] + NADPH + H+ => NADP + hexadecanoyl-acp  (cytosol)
   Genes: WP_070476003.1

23. Acetyl-CoA:carbon-dioxide ligase (ADP-forming), EC 6.4.1.2
   ATP + Acetyl-CoA + H2CO3 => ADP + Phosphate + H+ + Malonyl-CoA  (cytosol)
   Genes: WP_070476095.1 or WP_070476095.1

24. Dodecanoyl-[acyl-carrier protein]: malonyl-CoA C-acyltransferase(decarboxylating, oxoacyl- and enoyl-reducing and thioester-hydrolysing), EC 1.3.1.10, 1.3.1.39, 2.3.1.85
   (2E)-Dodecenoyl-[acp] + NADPH + 2 H+ => NADP + Dodecanoyl-ACP  (cytosol)
   Genes: WP_070476003.1

25. Octanoyl-[acyl-carrier protein]:malonyl-CoA C-acyltransferase(decarboxylating, oxoacyl- and enoyl-reducing and thioester-hydrolysing), EC 1.3.1.10, 1.3.1.39, 2.3.1.85
   (2E)-Octenoyl-[acp] + NADPH + H+ => Octanoyl-ACP + NADP  (cytosol)
   Genes: WP_070476003.1

Genes: WP_070476003.1, WP_141741348.1, WP_070473746.1, WP_070473736.1, WP_070475355.1, WP_070475303.1, WP_070476095.1

Subsystem: Fatty acid biosynthesis